One subsystem of AGORA2 Streptococcus pneumoniae GA47522, a genome-scale metabolic model of Streptococcus pneumoniae GA47522, version 2.01: 53 reactions and 24 genes.

1. Adenylate Kinase, EC 2.7.4.3
   AMP + ATP <-> 2 ADP  (cytosol)
   Genes: 760840.3.217_17.peg
   Rhea 12976; KEGG R00127; MetaNetX MNXR95450

2. adenylate kinase (Inorganic triphosphate), EC 2.7.4.3
   AMP + triphosphate(5-) <-> ADP + Diphosphate  (cytosol)
   Genes: CN63_RS04260
   MetaNetX MNXR480

3. Adentylate Kinase (GTP), EC 2.7.4.10, 2.7.4.4
   AMP + GTP <-> ADP + GDP  (cytosol)
   Genes: 760840.3.217_17.peg
   MetaNetX MNXR95452

4. Adenylate Cyclase, EC 4.6.1.1
   ATP -> 3,5-cyclic AMP(1-) + Diphosphate  (cytosol)
   Genes: CN63_RS07135 or CN63_RS07135
   Rhea 15392; KEGG R00089; MetaNetX MNXR95444

5. ADPribose Diphosphatase, EC 3.6.1.13
   ADPribose + H2O -> AMP + 2 H+ + alpha-D-Ribose 5-phosphate  (cytosol)
   Genes: CN63_RS06640
   MetaNetX MNXR95480

6. 3, 5-Bisphosphate Nucleotidase, EC 3.1.3.7, 3.1.3.97
   H2O + adenosine 3,5-bismonophosphate(4-) -> AMP + phosphate  (cytosol)
   Rhea 10043; KEGG R00188; MetaNetX MNXR96321

7. ATPcytidine 5-Phosphotransferase, EC 2.7.1.213, 2.7.1.48
   ATP + Cytidine -> ADP + CMP + H+  (cytosol)
   Genes: CN63_RS07580
   Rhea 24677; KEGG R00513; MetaNetX MNXR97041

8. cytidine kinase (GTP), EC 2.7.1.213, 2.7.1.48
   Cytidine + GTP -> CMP + GDP + H+  (cytosol)
   Genes: CN63_RS07580
   Rhea 28165; KEGG R00517; MetaNetX MNXR97042

9. Cytidylate Kinase (CMP), EC 2.7.4.14, 2.7.4.25
   ATP + CMP <-> ADP + CDP  (cytosol)
   Genes: CN63_RS10425
   Rhea 11603; KEGG R00512; MetaNetX MNXR97047

10. adenylate kinase (CTP)
   AMP + CTP <-> ADP + CDP  (cytosol)
   Genes: 760840.3.217_17.peg

11. Nucleoside-Diphosphate Kinase (ATP:CDP), EC 2.7.4.6
   ATP + CDP <-> ADP + CTP  (cytosol)
   Genes: CN63_RS12255
   Rhea 25240; KEGG R00570; MetaNetX MNXR101936

12. ribonucleoside-triphosphate reductase (CTP), EC 1.17.4.2
   CTP + Reduced thioredoxin -> dCTP + H2O + Oxidized thioredoxin  (cytosol)
   Genes: CN63_RS04125
   KEGG R02022; MetaNetX MNXR104076

13. adenylate kinase (dCTP)
   AMP + dCTP <-> ADP + dCDP  (cytosol)
   Genes: 760840.3.217_17.peg

14. Cytidylate Kinase (dCMP), EC 2.7.4.13, 2.7.4.14, 2.7.4.25
   ATP + dCMP <-> ADP + dCDP  (cytosol)
   Genes: CN63_RS10425
   Rhea 25097; KEGG R01665; MetaNetX MNXR97053

15. Nucleoside-Diphosphate Kinase (ATP:dCDP), EC 2.7.4.6
   ATP + dCDP <-> ADP + dCTP  (cytosol)
   Genes: CN63_RS12255
   Rhea 27681; KEGG R02326; MetaNetX MNXR101939

16. Ribonucleoside-Diphosphate Reductase (CDP), EC 1.17.4.1
   CDP + Reduced thioredoxin -> dCDP + H2O + Oxidized thioredoxin  (cytosol)
   Genes: CN63_RS03990 and CN63_RS07460 and CN63_RS07455
   KEGG R02024; MetaNetX MNXR104064

17. Deoxyguanylate Kinase (dGMP:ATP), EC 2.7.4.12, 2.7.4.13, 2.7.4.8
   ATP + dGMP <-> ADP + dGDP  (cytosol)
   Genes: CN63_RS11060
   Rhea 12700; KEGG R02090; MetaNetX MNXR97320

18. adenylate kinase (dGTP)
   AMP + dGTP <-> ADP + dGDP  (cytosol)
   Genes: 760840.3.217_17.peg

19. Nucleoside-Diphosphate Kinase (ATP:dGDP), EC 2.7.4.6
   ATP + dGDP <-> ADP + dGTP  (cytosol)
   Genes: CN63_RS12255
   Rhea 27693; KEGG R01857; MetaNetX MNXR96118

20. Deoxyuridine Kinase (ATP:Deoxyuridine), EC 2.7.1.145, 2.7.1.21
   ATP + Deoxyuridine -> ADP + dUMP + H+  (cytosol)
   Genes: CN63_RS06780
   Rhea 28209; KEGG R02099; MetaNetX MNXR97817

21. Thymidylate Synthase, EC 2.1.1.45
   dUMP + 5,10-Methylenetetrahydrofolate -> 7,8-Dihydrofolate + dTMP  (cytosol)
   Genes: 760840.3.1161_20.peg
   KEGG R02101; MetaNetX MNXR104889

22. DTMP Kinase, EC 2.7.4.12, 2.7.4.13, 2.7.4.9
   ATP + dTMP -> ADP + dTDP  (cytosol)
   Genes: CN63_RS06360
   Rhea 13520; KEGG R02094; MetaNetX MNXR97804

23. adenylate kinase (dTTP)
   AMP + dTTP <-> ADP + dTDP  (cytosol)
   Genes: 760840.3.217_17.peg

24. Nucleoside-Diphosphate Kinase (ATP:dTDP), EC 2.7.4.6
   ATP + dTDP <-> ADP + dTTP  (cytosol)
   Genes: CN63_RS12255
   Rhea 27685; KEGG R02093; MetaNetX MNXR101937

25. Deoxyuridine Phosphorylase, EC 2.4.2.1, 2.4.2.2, 2.4.2.3, 2.4.2.4
   Deoxyuridine + phosphate <-> 2-Deoxy-D-ribose 1-phosphate + uracil  (cytosol)
   Genes: (CN63_RS05855 or CN63_RS05870) or CN63_RS05900
   Rhea 22827; KEGG R02484; MetaNetX MNXR97818

26. Nucleoside-Diphosphate Kinase (ATP:GDP), EC 2.7.4.6
   ATP + GDP <-> ADP + GTP  (cytosol)
   Genes: CN63_RS12255
   Rhea 27689; KEGG R00330; MetaNetX MNXR96119

27. Nucleoside-Diphosphate Kinase (ATP:UDP), EC 2.7.4.6
   ATP + UDP <-> ADP + UTP  (cytosol)
   Genes: 760840.3.1869_16.peg
   Rhea 25101; KEGG R00156; MetaNetX MNXR101935

28. CTP Synthase (NH3), EC 6.3.4.2
   ATP + Ammonium + UTP -> ADP + CTP + 2 H+ + phosphate  (cytosol)
   Genes: CN63_RS05360
   Rhea 16600; KEGG R00571; MetaNetX MNXR96944

29. UTPcytidine 5-phosphotransferase, EC 2.7.1.48
   Cytidine + UTP -> CMP + H+ + UDP  (cytosol)
   Genes: CN63_RS07580
   MetaNetX MNXR73672

30. ribonucleoside-triphosphate reductase (UTP), EC 1.17.4.2
   Reduced thioredoxin + UTP -> dUTP + H2O + Oxidized thioredoxin  (cytosol)
   Genes: CN63_RS04125
   KEGG R02023; MetaNetX MNXR104079

31. adenylate kinase (dUTP)
   AMP + dUTP <-> ADP + dUDP  (cytosol)
   Genes: 760840.3.217_17.peg

32. Nucleoside-Diphosphate Kinase (ATP:dUDP), EC 2.7.4.6
   ATP + dUDP <-> ADP + dUTP  (cytosol)
   Genes: CN63_RS12255
   Rhea 28585; KEGG R02331; MetaNetX MNXR101938

33. Uridine triphosphate:AMP phosphotransferase, EC 2.7.4.10
   AMP + UTP <-> ADP + UDP  (cytosol)
   Genes: 760840.3.217_17.peg
   MetaNetX MNXR73615

34. Purine-Nucleoside Phosphorylase (Adenosine), EC 2.4.2.1
   Adenosine + phosphate <-> Adenine + alpha-D-Ribose 1-phosphate  (cytosol)
   Genes: CN63_RS05870 or CN63_RS05855
   Rhea 27645; KEGG R01561; MetaNetX MNXR103343

35. Purine-Nucleoside Phosphorylase (Xanthosine), EC 2.4.2.-, 2.4.2.1
   phosphate + xanthosine <-> alpha-D-Ribose 1-phosphate + Xanthine  (cytosol)
   Genes: CN63_RS05870 or CN63_RS05855
   Rhea 27641; KEGG R02297; MetaNetX MNXR103349

36. Ribonucleoside-Diphosphate Reductase (ADP), EC 1.17.4.1
   ADP + Reduced thioredoxin -> dADP + H2O + Oxidized thioredoxin  (cytosol)
   Genes: CN63_RS03990 and CN63_RS07460 and CN63_RS07455
   KEGG R02017; MetaNetX MNXR104060

37. adenylate kinase (dATP)
   AMP + dATP <-> ADP + dADP  (cytosol)
   Genes: 760840.3.217_17.peg

38. guanylate kinase (GMPdATP), EC 2.7.4.8
   dATP + GMP <-> dADP + GDP  (cytosol)
   Genes: CN63_RS11060
   MetaNetX MNXR69139

39. Nucleoside-Diphosphate Kinase (ATP:dADP), EC 2.7.4.6
   ATP + dADP <-> ADP + dATP  (cytosol)
   Genes: CN63_RS12255
   Rhea 27677; KEGG R01137; MetaNetX MNXR101940

40. ATP:AMP Phosphotransferase Ec:2.7.4.11
   ATP + dAMP(2-) <-> ADP + dADP  (cytosol)
   Genes: CN63_RS04260
   MetaNetX MNXR68634

41. Ribonucleoside-Diphosphate Reductase (GDP), EC 1.17.4.1
   GDP + Reduced thioredoxin -> dGDP + H2O + Oxidized thioredoxin  (cytosol)
   Genes: CN63_RS03990 and CN63_RS07455 and CN63_RS07460
   KEGG R02019; MetaNetX MNXR104062

42. Ribonucleoside-Diphosphate Reductase (UDP), EC 1.17.4.1
   Reduced thioredoxin + UDP -> dUDP + H2O + Oxidized thioredoxin  (cytosol)
   Genes: CN63_RS03990 and CN63_RS07455 and CN63_RS07460
   KEGG R02018; MetaNetX MNXR104066

43. ribonucleoside-triphosphate reductase (ATP), EC 1.17.4.2
   ATP + Reduced thioredoxin -> dATP + H2O + Oxidized thioredoxin  (cytosol)
   Genes: CN63_RS04125
   KEGG R02014; MetaNetX MNXR104070

44. ribonucleoside-triphosphate reductase (GTP), EC 1.17.4.2
   GTP + Reduced thioredoxin -> dGTP + H2O + Oxidized thioredoxin  (cytosol)
   Genes: CN63_RS04125
   KEGG R02020; MetaNetX MNXR104073

45. Thymidine Kinase (ATP:Thymidine), EC 2.7.1.145, 2.7.1.21
   ATP + Thymidine -> ADP + dTMP + H+  (cytosol)
   Genes: CN63_RS06780
   KEGG R01567; MetaNetX MNXR104885

46. UMP Kinase, EC 2.7.4.14, 2.7.4.22, 2.7.4.4
   ATP + UMP <-> ADP + UDP  (cytosol)
   KEGG R00158; MetaNetX MNXR105118

47. Adenylosuccinate Synthase, EC 6.3.4.4
   L-aspartate + GTP + IMP -> N6-(1,2-Dicarboxyethyl)-AMP + GDP + 2 H+ + phosphate  (cytosol)
   Genes: 760840.3.7.peg
   Rhea 15756; KEGG R01135; MetaNetX MNXR95495

48. ITPcytidine 5-phosphotransferase, EC 2.7.4.14
   Cytidine + ITP(3-) -> CMP + H+ + IDP(3-)  (cytosol)
   Genes: CN63_RS10425
   MetaNetX MNXR73711

49. Nucleoside-Diphosphate Kinase (ATP:IDP), EC 2.7.4.6
   ATP + IDP(3-) <-> ADP + ITP(3-)  (cytosol)
   Genes: CN63_RS12255
   Rhea 30350; KEGG R00722; MetaNetX MNXR101941

50. Guanylate Kinase (GMP:ATP), EC 2.7.4.8
   ATP + GMP <-> ADP + GDP  (cytosol)
   Genes: CN63_RS11060
   Rhea 20783; KEGG R00332; MetaNetX MNXR100144

51. GMP Reductase, EC 1.7.1.7
   GMP + 2 H+ + NADPH -> IMP + NADP+ + Ammonium  (cytosol)
   Genes: 760840.3.951.peg
   Rhea 17188; KEGG R01134; MetaNetX MNXR100382

52. IMP Dehydrogenase, EC 1.1.1.205
   H2O + IMP + NAD+ -> H+ + NADH + Xanthosine 5-phosphate  (cytosol)
   Genes: 760840.3.1361_21.peg
   Rhea 11711; KEGG R01130; MetaNetX MNXR100830

53. GMP Synthase, EC 6.3.5.2
   ATP + L-glutamine + H2O + Xanthosine 5-phosphate -> AMP + L-glutamate + GMP + 2 H+ + Diphosphate  (cytosol)
   Genes: 760840.3.2138_17.peg
   Rhea 11683; KEGG R01231; MetaNetX MNXR100384

Subsystem: Nucleotide interconversion